Cardiolipin Biosynthesis CL(20:4(5Z,8Z,11Z,14Z)/16:0/22:5(7Z,10Z,13Z,16Z,19Z)/16:0) (SMP0079788, PW080804)

Organism: Bos taurus
Category: Metabolic

Summary
Cardiolipin (CL) is an important component of the inner mitochondrial membrane where it constitutes about 20% of the total lipid composition. It is essential for the optimal function of numerous enzymes that are involved in mitochondrial energy metabolism. (Wikipedia) Cardiolipin biosynthesis occurs mainly in the mitochondria, but there also exists an alternative synthesis route for CDP-diacylglycerol that takes place in the endoplasmic reticulum. This second route may supplement this pathway. All membrane-localized enzymes are coloured dark green in the image. First, dihydroxyacetone phosphate (or glycerone phosphate) from glycolysis is used by the cytosolic enzyme glycerol-3-phosphate dehydrogenase [NAD(+)] to synthesize sn-glycerol 3-phosphate. Second, the mitochondrial outer membrane enzyme glycerol-3-phosphate acyltransferase esterifies an acyl-group to the sn-1 position of sn-glycerol 3-phosphate to form 1-acyl-sn-glycerol 3-phosphate (lysophosphatidic acid or LPA). Third, the enzyme 1-acyl-sn-glycerol-3-phosphate acyltransferase converts LPA into phosphatidic acid (PA or 1,2-diacyl-sn-glycerol 3-phosphate) by esterifying an acyl-group to the sn-2 position of the glycerol backbone. PA is then transferred to the inner mitochondrial membrane to continue cardiolipin synthesis. Fourth, magnesium-dependent phosphatidate cytidylyltransferase catalyzes the conversion of PA into CDP-diacylglycerol. Fifth, CDP-diacylglycerol--glycerol-3-phosphate 3-phosphatidyltransferase synthesizes phosphatidylglycerophosphate (PGP). Sixth, phosphatidylglycerophosphatase and protein-tyrosine phosphatase dephosphorylates PGP to form phosphatidylglycerol (PG). Last, cardiolipin synthase catalyzes the synthesis of cardiolipin by transferring a phosphatidyl group from a second CDP-diacylglycerol to PG. It requires a divalent metal cation cofactor.

Reactions
1. NADH + Dihydroxyacetone phosphate + Hydrogen Ion => NAD + Glycerol 3-phosphate; enzyme: Glycerol-3-phosphate dehydrogenase [NAD(+)], cytoplasmic (GPD1)
2. Arachidonyl-CoA + Glycerol 3-phosphate => Coenzyme A + LPA(20:4(5Z,8Z,11Z,14Z)/0:0); enzyme: Dihydroxyacetone phosphate acyltransferase (GNPAT)
3. LPA(20:4(5Z,8Z,11Z,14Z)/0:0) + Palmityl-CoA => Coenzyme A + PA(20:4(5Z,8Z,11Z,14Z)/16:0); enzyme: 1-acyl-sn-glycerol-3-phosphate acyltransferase delta (AGPAT4)
4. Transport: PA(20:4(5Z,8Z,11Z,14Z)/16:0) [Mitochondrial Outer Membrane] => PA(20:4(5Z,8Z,11Z,14Z)/16:0) [Mitochondrial Inner Membrane]
5. Cytidine triphosphate + PA(20:4(5Z,8Z,11Z,14Z)/16:0) => Pyrophosphate + CDP-DG(20:4(5Z,8Z,11Z,14Z)/16:0); enzyme: Phosphatidate cytidylyltransferase 2 (CDS2); EC 2.7.7.41
6. Glycerol 3-phosphate + CDP-DG(20:4(5Z,8Z,11Z,14Z)/16:0) => Cytidine monophosphate + PGP(20:4(5Z,8Z,11Z,14Z)/16:0); enzyme: CDP-diacylglycerol--glycerol-3-phosphate 3-phosphatidyltransferase, mitochondrial (PGS1); EC 2.7.8.5
7. Water + PGP(20:4(5Z,8Z,11Z,14Z)/16:0) => PG(20:4(5Z,8Z,11Z,14Z)/16:0) + Phosphate; enzyme: Protein tyrosine phosphatase, mitochondrial 1 (PTPMT1)
8. PG(20:4(5Z,8Z,11Z,14Z)/16:0) + CDP-DG(22:5(7Z,10Z,13Z,16Z,19Z)/16:0) => Cytidine monophosphate + CL(20:4(5Z,8Z,11Z,14Z)/16:0/22:5(7Z,10Z,13Z,16Z,19Z)/16:0); enzyme: CRLS1 protein (CRLS1)

Linked pathways
Glycolysis via Dihydroxyacetone phosphate

Proteins
Glycerol-3-phosphate dehydrogenase [NAD(+)], cytoplasmic (GPD1, Q5EA88); Phosphatidate cytidylyltransferase 2 (CDS2, A0JNC1); Dihydroxyacetone phosphate acyltransferase (GNPAT, A4IF87); CDP-diacylglycerol--glycerol-3-phosphate 3-phosphatidyltransferase, mitochondrial (PGS1, Q2KJ28); CRLS1 protein (CRLS1, A5PJS7); Protein tyrosine phosphatase, mitochondrial 1 (PTPMT1, Q2NKZ7); 1-acyl-sn-glycerol-3-phosphate acyltransferase delta (AGPAT4, Q5E9R2)

Metabolites
Arachidonyl-CoA; CDP-DG(20:4(5Z,8Z,11Z,14Z)/16:0); CDP-DG(22:5(7Z,10Z,13Z,16Z,19Z)/16:0); CL(20:4(5Z,8Z,11Z,14Z)/16:0/22:5(7Z,10Z,13Z,16Z,19Z)/16:0); Coenzyme A; Cytidine monophosphate; Cytidine triphosphate; Dihydroxyacetone phosphate; Glycerol 3-phosphate; Hydrogen Ion; LPA(20:4(5Z,8Z,11Z,14Z)/0:0); NAD; NADH; PA(20:4(5Z,8Z,11Z,14Z)/16:0); PG(20:4(5Z,8Z,11Z,14Z)/16:0); PGP(20:4(5Z,8Z,11Z,14Z)/16:0); Palmityl-CoA; Phosphate; Pyrophosphate; Water